Exchange and demand reactions in an organism or community that the file does not name
Subsystem of G61_gf (liaochen1988/Deep_learning_metabolomics_Sergei), a genome-scale metabolic model of an organism or community that the file does not name. It holds 219 reactions.

Boundary reactions, cytosol, leaves the system: 2-Octaprenyl-6-hydroxyphenol; P-Cresol.

Boundary reactions, extracellular space, both ways: (R)-Propane-1,2-diol; (S)-Propane-1,2-diol; 2 methylpropanoic acid; 2-Oxobutanoate; 3 methylbutanoic acid; 4-Amino-5-hydroxymethyl-2-methylpyrimidine; 4-Hydroxy-benzyl alcohol; 5'-deoxyribose; 5-Methylcytosine; L-alanine-D-glutamate-meso-2,6-diaminoheptanedioate-D-alanine; D-Arabitol; L Arabinitol; L Arabinitol; Acetate; Acetaldehyde; R Acetoin; Adenine; Adenosine; Beta-Alanine; Ala L asp L; Ala L glu L; D-Alanine; L-Alanine; D-Alanyl-D-alanine; Allantoin; D Arabinose; L-Arabinose; Arbutin 6-phosphate; Arbutin; L-Arginine; L-Asparagine; Benzoate; Calcium; Cellulose (n=4 repeating units); Cys Gly; Choline; Chorismate; Chloride; CO2; Coenzyme A; Co2+; Cytosine; Copper; L-Cystathionine; Deoxyadenosine; Dextrin; 4,5-dihydroxy-2,3-pentanedione; Enterochelin; Ethanolamine; Ethanesulfonate; Flavin adenine dinucleotide oxidized; Fe2+; Iron (Fe3+); Ferrypyoverdine P putida KT2440 specific; Fe-enterobactin; D-Fructose; Sn-Glycero-3-phosphoethanolamine; Glycerophosphoserine; D-Galactose; D-Glucosamine; Glycolaldehyde; D-Glucose; D-Glucarate; L-Glutamine; D-Glutamate; Beta-1,3/1,4-glucan (Barley, n=4, Glc beta1->3,4 Glc); Beta-1,3/1,4-glucan (Barley, n=6, Glc beta1->3,4 Glc); Gly asn L; Gly asp L; Glycine; Gly glu L; Gly pro L C7H12N2O3; Glycerol; Guanosine; Guanine; H2O; Hydrogen sulfide; H+; L-Histidine; L-Homoserine; Hypoxanthine; L-Isoleucine; Myo-Inositol; Inosine; Potassium; Lactose; L-Leucine; Laminaribiose; L-Lysine; Maltose; Maltohexaose; D-Mannose; Melibiose; Met L ala L C8H16N2O3S; D-Methionine; L-Methionine; L methionine R oxide; L Methionine S oxide; Magnesium; S-Methyl-L-methionine; Manganese; D-Mannitol; Methanesulfonate; Nicotinate; Nicotinamide; Ammonium; NMN; Nitrite; O2; Octadecenoate (n-C18:1); Ornithine; Phosphate; (R)-Pantothenate; Propanoyl phosphate; Phosphonate; L-Proline; Putrescine; Pyoverdine P putida specific; Raffinose; Ribitol; D-Ribose; Riboflavin C17H20N4O6; L-Rhamnose; Sulfur; Salmochelin-S4; Salmochelin-S4-Fe-III; D-Sorbitol; D-Serine; L-Serine; Sulfite; Starch; Succinate; Sucrose; L-tartrate; Tetrathionate; Thiamin; L-Threonine; Trehalose; L-Tryptophan; L-Tyrosine; Undecaprenyl phosphate; L-Valine; Xanthine; Xanthosine; Xylotriose; D-Xylose; Xylan (4 backbone units, 1 glcur side chain); Xylobiose; Zinc; Alpha D-glucose.

Boundary reactions, extracellular space, both ways: Nickel; Sulfate; Folate; Cellobiose; 5-Methylthioadenosine; Trans 4 Hydroxy L proline C5H9NO3; Palatinose C12H22O11; Acetylcholine; Sodium; Galactitol; Pyridoxine; L Sorbose C6H12O6; S-Adenosyl-L-homocysteine; 4 Guanidinobutanoate C5H11N3O2; N-Acetyl-D-glucosamine; 2 Deoxy D glucose C6H12O5; Carbonic acid; O Acetylcarnitine C9H17NO4; L-Cysteine; 5,6-dihydrouracil; L-pipecolic acid; piperidine-2-carboxylic acid; Creatine cytosol; Selenate; L-Carnitine; 4-Trimethylammoniobutanoate; Sarcosine C3H7NO2; Taurine C2H7NO3S; D Gal alpha 1 6D Glucose C12H22O11; Nitrate; Lipoate C8H13O2S2; Indole 3 ethanol C10H11NO; Sn-Glycero-3-phosphocholine; Indole 3 acetaldehyde C10H9NO; Benzyl alcohol; L-Allo-threonine; Diacetyl C4H6O2; Molybdate; Butyrate (n-C4:0); LL-2,6-Diaminoheptanedioate; L-Phenylalanine; Deoxyuridine; 4-Aminobutanoate; Thymine C5H6N2O2; Cob(I)alamin; Glycylglycine C4H8N2O3; N,N-Dimethylglycine; 4-Aminobenzoate; Biotin; Glycine betaine; Benzaldehyde; Uridine; D-Allose; Isovalerate; L-Citrulline; 4-Hydroxybenzaldehyde; L Cystine C6H12N2O4S2; 1-Aminocyclopropane-1-carboxylate; Gamma-butyrobetaine; Menadione; 5-Aminopentanoate; Cytidine; Catechol; O-Acetyl-L-serine; Propionate (n-C3:0); Deoxycytidine; Alpha-D-glucose; Uracil.